One subsystem of Path2Models BMID000000140604, a genome-scale metabolic model of Leptospirillum ferrooxidans (strain C2-3): 7 reactions and 4 genes.
The model assigns no subsystems; reactions are grouped by the KEGG pathway of their KEGG reaction, so a group may be only a fragment of its pathway. Arrows are two-way because the pipeline did not curate directions.

1. D-fructose-1,6-bisphosphate D-glyceraldehyde-3-phosphate-lyase (glycerone-phosphate-forming), EC 4.1.2.13
   D-fructofuranose 1,6-bisphosphate(4-) <=> D-glyceraldehyde 3-phosphate + glycerone phosphate  (intracellular)
   Genes: LFE_2179

2. D-glyceraldehyde-3-phosphate aldose-ketose-isomerase, EC 5.3.1.1
   glycerone phosphate <=> D-glyceraldehyde 3-phosphate  (intracellular)
   Genes: LFE_0046

3. D-Fructose 1-phosphate D-glyceraldehyde-3-phosphate-lyase, EC 4.1.2.13
   D-glyceraldehyde + glycerone phosphate <=> D-fructofuranose 1-phosphate(2-)  (intracellular)
   Genes: LFE_2179

4. D-Fructose-1,6-bisphosphate 1-phosphohydrolase, EC 3.1.3.11
   H2O + D-fructofuranose 1,6-bisphosphate(4-) <=> beta-D-fructofuranose 6-phosphate(2-) + phosphate  (intracellular)
   Genes: LFE_2043

5. ATP:D-fructose-6-phosphate 1-phosphotransferase, EC 2.7.1.11
   H(+) + D-fructofuranose 1,6-bisphosphate(4-) + ADP <=> ATP + beta-D-fructofuranose 6-phosphate(2-)  (intracellular)
   Genes: LFE_2043

6. diphosphate:D-fructose-6-phosphate 1-phosphotransferase, EC 2.7.1.90
   H(+) + D-fructofuranose 1,6-bisphosphate(4-) + phosphate <=> diphosphate(3-) + beta-D-fructofuranose 6-phosphate(2-)  (intracellular)
   Genes: LFE_2043

7. D-mannose 6-phosphate 1,6-phosphomutase, EC 5.4.2.8
   alpha-D-mannose 1-phosphate(2-) <=> D-mannopyranose 6-phosphate(2-)  (intracellular)
   Genes: LFE_1649

Genes: LFE_2179, LFE_0046, LFE_2043, LFE_1649

Subsystem: Fructose and mannose metabolism